One subsystem of Phenylobacterium-zucineum (paromita98/RECONSTRUCTION-OF-GENOME-SCALE-METABOLIC-MODEL), a genome-scale metabolic model of Phenylobacterium zucineum: 13 reactions and 2 genes.

1. (S)-malate:NAD+ oxidoreductase, EC 1.1.1.37
   NAD + L-Malate ⇌ H+ + NADH + Oxaloacetate  (cytosol)
   Genes: NC_011144_1_141459_142436

2. acetyl-CoA:oxaloacetate C-acetyltransferase (thioester-hydrolysing), EC 2.3.3.3, 2.3.3.16, 2.3.3.1, 4.1.3.7
   H2O + Acetyl-CoA + Oxaloacetate → H+ + CoA + Citrate  (cytosol)

3. citrate hydroxymutase, EC 4.2.1.3, 4.2.1.4
   Citrate ⇌ Isocitrate  (cytosol)

4. isocitrate glyoxylate-lyase (succinate-forming), EC 4.1.3.1
   Isocitrate ⇌ Glyoxalate + Succinate  (cytosol)

5. isocitrate glyoxylate-lyase (succinate-forming), EC 4.1.3.1
   D-threo-Isocitric acid ⇌ Glyoxalate + Succinate  (cytosol)

6. isocitrate glyoxylate-lyase (succinate-forming), EC 4.1.3.1
   D-erythro-Isocitric acid ⇌ Glyoxalate + Succinate  (cytosol)

7. acetyl-CoA:glyoxylate C-acetyltransferase (thioester-hydrolysing, carboxymethyl-forming), EC 2.3.3.9, 4.1.3.2
   H2O + Glyoxalate + Acetyl-CoA → H+ + CoA + L-Malate  (cytosol)
   Genes: NC_011144_1_3642206_3643801

8. isocitrate hydro-lyase (cis-aconitate-forming), EC 4.2.1.3, 4.2.1.4
   Isocitrate ⇌ H2O + cis-Aconitate  (cytosol)

9. citrate hydro-lyase (cis-aconitate-forming), EC 4.2.1.3, 4.2.1.4
   Citrate ⇌ H2O + cis-Aconitate  (cytosol)

10. isocitrate hydro-lyase (cis-aconitate-forming), EC 4.2.1.3, 4.2.1.4
   D-threo-Isocitric acid ⇌ H2O + cis-Aconitate  (cytosol)

11. isocitrate hydro-lyase (cis-aconitate-forming), EC 4.2.1.3, 4.2.1.4
   D-erythro-Isocitric acid ⇌ H2O + cis-Aconitate  (cytosol)

12. citrate hydroxymutase, EC 4.2.1.3, 4.2.1.4
   Citrate ⇌ D-threo-Isocitric acid  (cytosol)

13. citrate hydroxymutase, EC 4.2.1.3, 4.2.1.4
   Citrate ⇌ D-erythro-Isocitric acid  (cytosol)

Subsystem: glyoxylate cycle